One subsystem of AGORA2 Acinetobacter baumannii AB 1766 8, a genome-scale metabolic model of Acinetobacter baumannii AB 1766 8, version 2.01: 156 reactions and 107 genes.

- ATP + H2O → ADP + H+ + phosphate in the cytosol. Demand for ATP, Cytosolic, no gene assigned.
- → DNA replication in the cytosol. DNA replication, encoded by B747_RS0109530 and B747_RS0114725 and B747_RS0110545 and B747_RS0111715 and B747_RS0109535 and B747_RS0109305 and (B747_RS0111085 or B747_RS0101500) and unknown gene and B747_RS0118465 and unknown gene and B747_RS0119750 and B747_RS0104260 and B747_RS0117005 and B747_RS0119765 and unknown gene and B747_RS0119760 and B747_RS0114805 and (B747_RS0110930 or B747_RS0116220 or B747_RS0116210) and unknown genes and B747_RS0109600 and B747_RS0108810 and B747_RS0109590.
- → Protein biosynthesis in the cytosol. Protein biosynthesis, encoded by B747_RS0117885 and B747_RS0113030 and B747_RS0109695 and B747_RS0117865 and B747_RS0117900 and B747_RS0100530 and B747_RS0117840 and B747_RS0105605 and B747_RS0115610 and B747_RS0117920 and B747_RS0111565 and B747_RS0100075 and B747_RS0100585 and B747_RS0117845 and B747_RS0117875 and B747_RS0112270 and B747_RS0114535 and B747_RS0106030 and B747_RS0104940 and (B747_RS0117105 or B747_RS0117590) and B747_RS0117850 and B747_RS0105835 and B747_RS0119700 and B747_RS0117825 and B747_RS0117815 and B747_RS0114530 and B747_RS0117890 and B747_RS0104660 and unknown gene and B747_RS0116365 and B747_RS0117910 and B747_RS0117805 and B747_RS0106035 and B747_RS0119770 and B747_RS0107235 and B747_RS0108800 and B747_RS0117860 and B747_RS0109255 and B747_RS0104210 and B747_RS0111575 and B747_RS0117830 and B747_RS0116470 and B747_RS0108980 and B747_RS0117820 and B747_RS0115615 and B747_RS0109510 and B747_RS0117425 and B747_RS0109260 and B747_RS0113245 and B747_RS0117925 and B747_RS0119590 and B747_RS0100555 and B747_RS0103500 and unknown gene and B747_RS0116965 and B747_RS0117940 and B747_RS0115605 and B747_RS0111570 and B747_RS0117855 and B747_RS0100580 and B747_RS0100560 and B747_RS0117935 and B747_RS0104200 and B747_RS0104655 and B747_RS0117880 and B747_RS0117915 and B747_RS0117905 and B747_RS0117895 and B747_RS0117870 and B747_RS0107300 and B747_RS0119205 and B747_RS0100620 and B747_RS0105820 and B747_RS0117930 and B747_RS0107230 and B747_RS0104205 and B747_RS0107215.
- → RNA transcription in the cytosol. RNA transcription, encoded by B747_RS0105830 and B747_RS0107165 and B747_RS0119775 and B747_RS0116850 and B747_RS0118580 and unknown genes and B747_RS0104195 and B747_RS0112950 and B747_RS0104190 and B747_RS0117810 and unknown gene and B747_RS0110190.
Boundary reactions, cytosol, leaves the system: 4-Hydroxy-benzyl alcohol; 5-deoxyribose; 5-Methylthio-D-ribose; S-Adenosyl-4-methylthio-2-oxobutanoate; Sodium; Biotin; 5-Deoxyadenosine; [ThiS protein].
Boundary reactions, extracellular space, both ways: 2-Hydroxyphenylacetate; 4-Aminobutanoate; 4-hydroxyphenylacetate; 7-Aminoclonazepam; Malonate; L-cysteate(1-); Acetate; Acetoacetate; Acetaldehyde; N-acetyl-D-glucosamine; Adenine; Adenosylcobalamin; D-alanine; L-alanine; L-alanyl-L-aspartate; L-alanyl-L-glutamine; L-alanyl-L-glutamate; L-alanylglycine; L-alanyl-L-histidine; L-alanyl-L-leucine; L-alanyl-L-threonine; Allantoin; 7-Amino Nitrozepam; Arbutin; L-arginine; L-aspartate; (R)-3-hydroxybutyrate; Butyrate; butanesulfonate; calcium(2+); Cob(I)alamin; Cob(II)alamin; Cadmium; L-cysteinylglycine; Chloramphenicol; Choline; Citrate; Chloride; Carbon dioxide; Co2+; cytosine; Cu2+; Cyanate; Clonazepam; ethanesulfonate; Ethanol; Fe2+; Fe3+; Ferrichrome; D-Fructose; Fumarate; D-Galactonate; galactitol; D-Glucosamine; glycolaldehyde; D-glucose; L-glutamate; Glycine; Glycyl-L-asparagine; Glycyl-L-aspartate; glycine betaine; Gly-Cys; Glycyl-L-glutamine; Glycyl-L-glutamate; Glycylleucine; Glycyl-L-methionine; Glycylphenylalanine; Glycylproline; Glycyl-L-tyrosine; proton; Water; Hexadecanoate (n-C16:0); hexanesulfonate; Hg2+; L-histidine; Hypoxanthine; L-isoleucine; Isethionic acid; potassium; D-lactate; L-lactate; L-leucine; L-lysine; L-malate; Maltose; D-Mannose; methanol; D-Methionine; L-methionine; L-methionyl-L-alanine; L-methionine-R-sulfoxide; L-Methionine Sulfoxide; magnesium; Mn2+; D-Mannitol; 3-(n-Morpholino)Propanesulfonic Acid; Menaquinone 8; methanesulfonate; Sodium; Nicotinate; Nitrosochloramphenicol; Ammonium; NMN; Nitrite; Nitrate; Nitrazepam, Benzalin, Neozepam; O2; octadecanoate (n-C18:0); Ornithine; oxalate(2-); phenylacetate; Lead; L-phenylalanine; Protoheme; keto-phenylpyruvate; hydrogenphosphate; Pimelate; (R)-Pantothenate; Diphosphate; L-proline; Riboflavin; Salicin; D-glucitol; D-serine; L-serine; sulfate; Spermidine; Succinate; Sucrose; sulfoacetate; Taurine; Thiamin; Trehalose; L-tryptophan; thiosulfate(2-); tetradecanoate (n-C14:0); L-tyrosine; uracil; L-valine; Xanthine; Zinc.
Boundary reactions, cytosol, both ways: Produced biomass; Sulfur; Thiocarboxy-[ThiS protein].

Genes: B747_RS0109530, B747_RS0114725, B747_RS0110545, B747_RS0111715, B747_RS0109535, B747_RS0109305, B747_RS0111085, B747_RS0101500, B747_RS0118465, B747_RS0119750, B747_RS0104260, B747_RS0117005, B747_RS0119765, B747_RS0119760, B747_RS0114805, B747_RS0110930, B747_RS0116220, B747_RS0116210, B747_RS0109600, B747_RS0108810, B747_RS0109590, B747_RS0117885, B747_RS0113030, B747_RS0109695, B747_RS0117865, B747_RS0117900, B747_RS0100530, B747_RS0117840, B747_RS0105605, B747_RS0115610, B747_RS0117920, B747_RS0111565, B747_RS0100075, B747_RS0100585, B747_RS0117845, B747_RS0117875, B747_RS0112270, B747_RS0114535, B747_RS0106030, B747_RS0104940, B747_RS0117105, B747_RS0117590, B747_RS0117850, B747_RS0105835, B747_RS0119700, B747_RS0117825, B747_RS0117815, B747_RS0114530, B747_RS0117890, B747_RS0104660, B747_RS0116365, B747_RS0117910, B747_RS0117805, B747_RS0106035, B747_RS0119770, B747_RS0107235, B747_RS0108800, B747_RS0117860, B747_RS0109255, B747_RS0104210, B747_RS0111575, B747_RS0117830, B747_RS0116470, B747_RS0108980, B747_RS0117820, B747_RS0115615, B747_RS0109510, B747_RS0117425, B747_RS0109260, B747_RS0113245, B747_RS0117925, B747_RS0119590, B747_RS0100555, B747_RS0103500, B747_RS0116965, B747_RS0117940, B747_RS0115605, B747_RS0111570, B747_RS0117855, B747_RS0100580, B747_RS0100560, B747_RS0117935, B747_RS0104200, B747_RS0104655, B747_RS0117880, B747_RS0117915, B747_RS0117905, B747_RS0117895, B747_RS0117870, B747_RS0107300, B747_RS0119205, B747_RS0100620, B747_RS0105820, B747_RS0117930, B747_RS0107230, B747_RS0104205, B747_RS0107215, B747_RS0105830, B747_RS0107165, B747_RS0119775, B747_RS0116850, B747_RS0118580, B747_RS0104195, B747_RS0112950, B747_RS0104190, B747_RS0117810, B747_RS0110190

Subsystem: Exchange/demand reaction